A KEGG organism pathway
Organism: Salmonella enterica subsp. enterica serovar Enteritidis P125109 (Prokaryotes > Bacteria > Enterobacteria > Salmonella)
Genes are placed on KEGG's reference pathway by orthology. The organism may not use every step.

## Reactions
- 3-Hydroxyanthranilate => Cinnavalininate. 2 3-Hydroxyanthranilate + 4 Oxygen <=> Cinnavalininate + 2 Superoxide + 2 Hydrogen peroxide + 2 H+ (R02670, EC 1.11.1.21, 1.11.1.6). Catalysed by catalase: katE (SEN1725); catalase-peroxidase: katG (SEN3900).
- Indolepyruvate => Indole-3-acetaldehyde. Indolepyruvate <=> Indole-3-acetaldehyde + CO2 (R01974, EC 4.1.1.74). Catalysed by indolepyruvate decarboxylase: SEN2391.
- 2-Oxoadipate => Glutaryl-CoA. 2-Oxoadipate + CoA + NAD+ <=> Glutaryl-CoA + CO2 + NADH + H+ (R01933, EC 1.2.1.-). Catalysed by dihydrolipoyl dehydrogenase: lpdA (SEN0158); 2-oxoglutarate dehydrogenase E2 component (dihydrolipoamide succinyltransferase): sucB (SEN0687).
- Crotonoyl-CoA => (S)-3-Hydroxybutanoyl-CoA. (S)-3-Hydroxybutanoyl-CoA <=> Crotonoyl-CoA + H2O (R03026, EC 4.2.1.17). Catalysed by 3-hydroxyacyl-CoA dehydrogenase / enoyl-CoA hydratase / 3-hydroxybutyryl-CoA epimerase: yfcX (SEN2370); 3-hydroxyacyl-CoA dehydrogenase / enoyl-CoA hydratase / 3-hydroxybutyryl-CoA epimerase / enoyl-CoA isomerase: fadB (SEN3777).
- (S)-3-Hydroxybutanoyl-CoA => Acetoacetyl-CoA. (S)-3-Hydroxybutanoyl-CoA + NAD+ <=> Acetoacetyl-CoA + NADH + H+ (R01975, EC 1.1.1.35). Catalysed by 3-hydroxyacyl-CoA dehydrogenase / enoyl-CoA hydratase / 3-hydroxybutyryl-CoA epimerase: yfcX; 3-hydroxyacyl-CoA dehydrogenase / enoyl-CoA hydratase / 3-hydroxybutyryl-CoA epimerase / enoyl-CoA isomerase: fadB.
- Acetoacetyl-CoA => Acetyl-CoA. 2 Acetyl-CoA <=> CoA + Acetoacetyl-CoA (R00238, EC 2.3.1.9). Catalysed by acetyl-CoA C-acetyltransferase: yqeF (SEN2862).

## Compounds on the reference map, across all species
Acetyl-CoA; L-Tryptophan; Anthranilate; 2-Oxoadipate; L-Kynurenine; Indolepyruvate; Acetoacetyl-CoA; Tryptamine; Indole; Glutaryl-CoA; 3-Hydroxyanthranilate; Indole-3-acetaldehyde; 5-Hydroxy-L-tryptophan; Serotonin; Crotonoyl-CoA; Indole-3-acetate; Indole-3-ethanol; N-Acetylserotonin; 7,8-Dihydroxykynurenate; (S)-3-Hydroxybutanoyl-CoA; 7,8-Dihydro-7,8-dihydroxykynurenate; 4-(2-Aminophenyl)-2,4-dioxobutanoate; Melatonin; 4-Hydroxy-2-quinolinecarboxylic acid; 2-Aminophenol; 2-Aminophenoxazin-3-one; N-Acetylisatin; 2-Aminomuconate; N-Acetylindoxyl; Xanthurenic acid; (Indol-3-yl)acetamide; L-Formylkynurenine; 2,3-Dihydroxyindole; Indole-3-acetaldehyde oxime; 3-Indoleacetonitrile; 3-Hydroxy-L-kynurenine; (Indol-3-yl)glycolaldehyde; gamma-Oxalocrotonate; 2-Formylaminobenzaldehyde; Quinolinate; 2-Aminomuconate semialdehyde; 2-Amino-3-carboxymuconate semialdehyde; 5-Hydroxyindoleacetaldehyde; 5-Hydroxyindoleacetate; 3-Hydroxykynurenamine; 4,8-Dihydroxyquinoline; 5-Hydroxykynurenamine; 4,6-Dihydroxyquinoline; Cinnavalininate; 5-(3'-Carboxy-3'-oxopropenyl)-4,6-dihydroxypicolinate; Formyl-N-acetyl-5-methoxykynurenamine; 6-Hydroxymelatonin; 3-Methylindolepyruvate; 4-(2-Amino-3-hydroxyphenyl)-2,4-dioxobutanoate; 5-Hydroxyindolepyruvate; Formyl-5-hydroxykynurenamine; 5-Hydroxy-N-formylkynurenine; 5-Hydroxykynurenine; 4-(2-Amino-5-hydroxyphenyl)-2,4-dioxobutanoate; Formylanthranilate; 5-(2'-Formylethyl)-4,6-dihydroxypicolinate; 5-(2'-Carboxyethyl)-4,6-dihydroxypicolinate; 5-(3'-Carboxy-3'-oxopropyl)-4,6-dihydroxypicolinate; Indoxyl; 5-Methoxytryptamine; 5-Methoxyindoleacetate; 6-Hydroxykynurenate; 8-Methoxykynurenate; 3-Methoxyanthranilate; 5-Hydroxyindoleacetylglycine; 3-Methyldioxyindole; 2-Formaminobenzoylacetate; Glucobrassicin; N-Methylserotonin; N-Methyltryptamine; Skatole; Picolinic acid; Indolylmethylthiohydroximate; Indolylmethyl-desulfoglucosinolate; S-(Indolylmethylthiohydroximoyl)-L-cysteine; N-Hydroxyl-tryptamine; (R)-(Indol-3-yl)lactate; 2-Oxoindole-3-acetate; Didemethylasterriquinone D

This pathway is Tryptophan metabolism - Salmonella enterica subsp. enterica serovar Enteritidis P125109.
KEGG pathway set00380
Class: Metabolism > Amino acid metabolism

## Related pathways
- Glycolysis / Gluconeogenesis; Benzoate degradation; Phenylalanine, tyrosine and tryptophan biosynthesis; Aminobenzoate degradation; Nicotinate and nicotinamide metabolism
